One subsystem of Model Exported from COBRA Toolbox (beggi9/ElAA4), a genome-scale metabolic model of an organism or community that the file does not name: 17 reactions and 31 genes.

reaction | equation | compartment | EC | gene rule | PMID
Acid phosphatase (FMN) | H2O + FMN => Phosphate + Riboflavin | cytoplasm | - | COBRAProtein125 or COBRAProtein23 or COBRAProtein124 | -
Biomass | 70.4555 H2O [cytoplasm] + 75.7126 ATP [cytoplasm] + 0.000223333 Menaquinol 8 [cytoplasm] + 0.00183133 NAD+ [cytoplasm] + 0.000223333 S-Adenosyl-L-methionine [cytoplasm] + 0.000223333 Ubiquinol-8 [cytoplasm] + 0.285551 L-Glutamate [cytoplasm] + 0.000223333 2-Demethylmenaquinol 8 [cytoplasm] + 0.0005762 CoA [cytoplasm] + 0.138712 L-Tyrosine [cytoplasm] + 0.000446667 NADP+ [cytoplasm] + 0.297744 L-Serine [cytoplasm] + 0.215972 GTP [cytoplasm] + 0.268672 L-Aspartate [cytoplasm] + 0.0233578 Phosphatidylglycerol (dihexadecanoyl, n-C16:0) [periplasm] + 0.283099 L-Threonine [cytoplasm] + 0.211314 L-Lysine [cytoplasm] + 0.188824 L-Asparagine [cytoplasm] + 0.221276 L-Glutamine [cytoplasm] + 0.384705 Glycine [cytoplasm] + 0.00674427 Spermidine [cytoplasm] + 0.000223333 FAD [cytoplasm] + 0.142877 CTP [cytoplasm] + 0.000702799 Manganese [cytoplasm] + 0.125551 UTP [cytoplasm] + 0.0257843 DGTP [cytoplasm] + 0.000223333 10-Formyltetrahydrofolate [cytoplasm] + 0.000223333 5,6,7,8-Tetrahydrofolate [cytoplasm] + 0.0257307 DTTP [cytoplasm] + 0.0257843 DCTP [cytoplasm] + 0.00682518 Fe2+ [cytoplasm] + 0.000223333 Protoheme [cytoplasm] + 0.0257307 DATP [cytoplasm] + 0.504715 L-Alanine [cytoplasm] + 0.0134953 Two disacharide linked murein units, pentapeptide crosslinked tetrapeptide (A2pm->D-ala) (middle of chain) [periplasm] + 0.0332705 Putrescine [cytoplasm] + 0.00529084 Calcium [cytoplasm] + 5.53526e-05 Undecaprenyl diphosphate [cytoplasm] + 0.00529084 Chloride [cytoplasm] + 2.64542e-05 [2Fe-2S] iron-sulfur cluster [cytoplasm] + 0.000264542 [4Fe-4S] iron-sulfur cluster [cytoplasm] + 0.547813 L-Leucine [cytoplasm] + 0.00034655 Zinc [cytoplasm] + 0.0526251 L-Cysteine [cytoplasm] + 0.228133 L-Proline [cytoplasm] + 7.05445e-06 Molybdate [cytoplasm] + 2.55724e-05 Co2+ [cytoplasm] + 0.000223333 5,10-Methylenetetrahydrofolate [cytoplasm] + 0.000720435 Copper [cytoplasm] + 0.000223333 Reduced glutathione [cytoplasm] + 0.197612 L-Phenylalanine [cytoplasm] + 0.288389 L-Arginine [cytoplasm] + 0.000223333 Thiamine diphosphate [cytoplasm] + 0.000223333 Pyridoxal 5'-phosphate [cytoplasm] + 0.2872 L-Isoleucine [cytoplasm] + 0.141178 L-Methionine [cytoplasm] + 0.157546 Glycogen [cytoplasm] + 0.000223333 Riboflavin [cytoplasm] + 0.0973266 Phosphatidylethanolamine (dihexadecanoyl, n-C16:0) [periplasm] + 0.00440903 Sulfate [cytoplasm] + 0.000223333 5-Methyltetrahydrofolate [cytoplasm] + 0.00793625 Iron (Fe3+) [cytoplasm] + 0.0793482 L-Tryptophan [cytoplasm] + 2e-06 Biotin [cytoplasm] + 0.00832876 Core oligosaccharide lipid A [cytoplasm] + 0.00648836 Cardiolipin (tetrahexadecanoyl, n-C16:0) [periplasm] + 0.00881806 Magnesium [cytoplasm] + 0.116311 L-Histidine [cytoplasm] + 0.000223333 Siroheme [cytoplasm] + 0.371278 L-Valine [cytoplasm] + 0.198406 Potassium [cytoplasm] => 75.55 H+ [cytoplasm] + 0.75 Diphosphate [cytoplasm] + 75.55 ADP [cytoplasm] + 75.5456 Phosphate [cytoplasm] | several | - | - | -
Chloride transport out via proton antiport (2:1) (periplasm) | H+ [cytoplasm] + 2 Chloride [periplasm] => H+ [periplasm] + 2 Chloride [cytoplasm] | several | - | COBRAProtein401 | -
Cytochrome oxidase bo3 (ubiquinol-8: 2.5 protons) | 2.5 H+ [cytoplasm] + Ubiquinol-8 [cytoplasm] + 0.5 O2 [cytoplasm] => H2O [cytoplasm] + Ubiquinone-8 [cytoplasm] + 2.5 H+ [extracellular] | several | - | COBRAProtein457 and COBRAProtein458 and COBRAProtein456 and COBRAProtein459 | -
Flavodoxin reductase (NADPH) | NADPH + 2 Flavodoxin semi oxidized => H+ + NADP+ + 2 Flavodoxin reduced | cytoplasm | - | (COBRAProtein610 and COBRAProtein611) or (COBRAProtein609 and COBRAProtein610) | -
Glucose transport via diffusion (extracellular to periplasm) | D-Glucose [extracellular] <=> D-Glucose [periplasm] | several | - | COBRAProtein4 or COBRAProtein1 or COBRAProtein2 or COBRAProtein11 or COBRAProtein3 | -
Glutaredoxin reductase | Glutaredoxin (oxidized) + 2 Reduced glutathione => Glutaredoxin (reduced) + Oxidized glutathione | cytoplasm | 1.8.4.2 | COBRAProtein732 or COBRAProtein730 or COBRAProtein731 | -
HCO3 equilibration reaction | H2O + CO2 <=> H+ + Bicarbonate | cytoplasm | 4.2.1.1 | COBRAProtein760 or COBRAProtein759 | -
Isochorismate synthase | Chorismate <=> Isochorismate | cytoplasm | 5.4.4.2 | COBRAProtein790 or COBRAProtein791 | -
Sodium proton antiporter (H:NA is 1.5) (periplasm) | 3 H+ [periplasm] + 2 Sodium [cytoplasm] => 3 H+ [cytoplasm] + 2 Sodium [periplasm] | several | - | COBRAProtein971 or COBRAProtein972 | -
L-serine deaminase | L-Serine => Pyruvate + Ammonium | cytoplasm | - | COBRAProtein1179 or COBRAProtein1182 or COBRAProtein1181 or COBRAProtein1180 | -
L-lactate dehydrogenase | NAD+ + L-Lactate <=> H+ + NADH + Pyruvate | cytoplasm | 1.1.1.27 | - | -
PYRt2pp | H+ [periplasm] + Pyruvate [periplasm] <=> H+ [cytoplasm] + Pyruvate [cytoplasm] | several | - | - | -
Superoxide dismutase | 2 H+ + 2 Superoxide anion => O2 + Hydrogen peroxide | cytoplasm | 1.15.1.1 | COBRAProtein1202 or COBRAProtein1201 | -
ATP maintenance requirement | H2O + ATP => H+ + ADP + Phosphate | cytoplasm | 3.6.1.5, 3.6.3.34, 3.6.3.20, 3.6.3.53, 3.6.3.8, 3.6.3.32, 3.6.4.12, 3.6.3.48, 3.6.3.40, 3.6.3.9, 3.6.3.23, 3.6.3.22, 3.6.3.54, 3.6.3.1, 3.6.1.8, 3.6.3.29, 3.6.3.17, 3.6.3.50, 3.6.3.39, 3.6.3.19, 3.6.3.4, 3.6.3.35, 3.6.3.16, 3.6.4.4, 3.6.3.37, 3.6.4.8, 3.6.3.31, 3.6.3.6, 3.6.4.5, 3.6.3.52, 3.6.3.2, 3.6.3.14, 3.6.3.51, 3.6.3.25, 3.6.3.38, 3.6.3.33, 3.6.3.43, 3.6.4.10, 3.6.4.13, 3.6.3.3, 3.6.3.10, 3.6.3.24, 3.6.3.44, 3.6.3.15, 3.6.3.5, 3.6.1.3, 3.6.1.15, 3.6.4.2, 3.6.4.3, 3.6.3.42, 3.6.3.11, 3.6.3.28, 3.6.3.30, 3.6.4.1, 3.6.4.11, 3.6.3.47, 3.6.4.6, 3.6.3.36, 3.6.3.21, 3.6.3.12, 3.6.3.18, 3.6.3.26, 3.6.3.27, 3.6.3.7, 3.6.4.9, 3.6.4.7, 3.6.3.46, 3.6.3.41, 3.6.3.49 | - | -
L-lactate transport via diffusion (extracellular to periplasm) | L-Lactate [extracellular] <=> L-Lactate [periplasm] | several | - | - | -
L-lactate reversible transport via proton symport (periplasm) | H+ [periplasm] + L-Lactate [periplasm] <=> H+ [cytoplasm] + L-Lactate [cytoplasm] | several | - | - | -

Genes: COBRAProtein125, COBRAProtein23, COBRAProtein124, COBRAProtein401, COBRAProtein457, COBRAProtein458, COBRAProtein456, COBRAProtein459, COBRAProtein610, COBRAProtein611, COBRAProtein609, COBRAProtein4, COBRAProtein1, COBRAProtein2, COBRAProtein11, COBRAProtein3, COBRAProtein732, COBRAProtein730, COBRAProtein731, COBRAProtein760, COBRAProtein759, COBRAProtein790, COBRAProtein791, COBRAProtein971, COBRAProtein972, COBRAProtein1179, COBRAProtein1182, COBRAProtein1181, COBRAProtein1180, COBRAProtein1202, COBRAProtein1201

Subsystem: Unassigned